Staphylococcus_aureus_subsp._aureus_str._Newman_SEED_model (yw595/SEED): Proline, 4-hydroxyproline uptake and utilization
Organism: Staphylococcus aureus subsp. aureus str. Newman
3 reactions and 2 genes.

1. L-Glutamate 5-semialdehyde:NAD+ oxidoreductase (rxn00183), EC 1.5.1.12
   H2O + NAD + L-Glutamate5-semialdehyde ⇌ NADH + L-Glutamate + 2 H+  (cytosol)
   Genes: peg.2369

2. Proline dehydrogenase (rxn09188), EC 1.5.99.8
   FAD + L-Proline ⇌ FADH2 + 1-Pyrroline-5-carboxylate  (cytosol)
   Genes: peg.1610

3. trans-4-Hydroxy-L-proline:NAD+ oxidoreductase (rxn02359), EC 1.5.1.12
   FAD + trans-4-Hydroxy-L-proline ⇌ FADH2 + 3-Hydroxy-L-1-pyrroline-5-carboxylate  (cytosol)
   Genes: peg.1610

Genes: peg.2369, peg.1610